A KEGG organism pathway
Organism: Rhizobium sp. WYJ-E13 (Prokaryotes > Bacteria > Alphaproteobacteria > Rhizobium)
Genes are placed on KEGG's reference pathway by orthology. The organism may not use every step.

Reaction sequence 1
1. D-Fructose 6-phosphate => D-Glucosamine 6-phosphate. L-Glutamine + D-Fructose 6-phosphate <=> L-Glutamate + D-Glucosamine 6-phosphate (R00768, EC 2.6.1.16). Catalysed by glutamine---fructose-6-phosphate transaminase (isomerizing): glmS (KQ933_07080), KQ933_18920, KQ933_25435.
2. D-Glucosamine 6-phosphate <=> alpha-D-Glucosamine 1-phosphate. alpha-D-Glucosamine 1-phosphate <=> D-Glucosamine 6-phosphate (R02060, EC 5.4.2.10). Catalysed by phosphoglucosamine mutase: glmM (KQ933_15955).
3. alpha-D-Glucosamine 1-phosphate => N-Acetyl-alpha-D-glucosamine 1-phosphate. Acetyl-CoA + alpha-D-Glucosamine 1-phosphate <=> CoA + N-Acetyl-alpha-D-glucosamine 1-phosphate (R05332, EC 2.3.1.157). Catalysed by bifunctional UDP-N-acetylglucosamine pyrophosphorylase / glucosamine-1-phosphate N-acetyltransferase: glmU (KQ933_07075).
4. N-Acetyl-alpha-D-glucosamine 1-phosphate => UDP-N-acetyl-alpha-D-glucosamine. UTP + N-Acetyl-alpha-D-glucosamine 1-phosphate <=> Diphosphate + UDP-N-acetyl-alpha-D-glucosamine (R00416, EC 2.7.7.23). Catalysed by bifunctional UDP-N-acetylglucosamine pyrophosphorylase / glucosamine-1-phosphate N-acetyltransferase: glmU.
5. UDP-N-acetyl-alpha-D-glucosamine => UDP-N-acetyl-3-(1-carboxyvinyl)-D-glucosamine. Phosphoenolpyruvate + UDP-N-acetyl-alpha-D-glucosamine <=> UDP-N-acetyl-3-(1-carboxyvinyl)-D-glucosamine + Orthophosphate (R00660, EC 2.5.1.7). Catalysed by UDP-N-acetylglucosamine 1-carboxyvinyltransferase: murA (KQ933_01055), murA (KQ933_15340).
6. UDP-N-acetyl-3-(1-carboxyvinyl)-D-glucosamine => UDP-N-acetylmuramate. UDP-N-acetylmuramate + NAD+ <=> UDP-N-acetyl-3-(1-carboxyvinyl)-D-glucosamine + NADH + H+ (R03191, EC 1.3.1.98). Catalysed by UDP-N-acetylmuramate dehydrogenase: murB (KQ933_12660). Alternatively: UDP-N-acetylmuramate + NADP+ <=> UDP-N-acetyl-3-(1-carboxyvinyl)-D-glucosamine + NADPH + H+ (R03192, EC 1.3.1.98). Catalysed by UDP-N-acetylmuramate dehydrogenase: murB.

Reaction sequence 2
1. alpha-D-Glucose => alpha-D-Glucose 6-phosphate. ATP + alpha-D-Glucose <=> ADP + alpha-D-Glucose 6-phosphate (R01786, EC 2.7.1.2). Catalysed by glucokinase: KQ933_20490, KQ933_29775; glucokinase: KQ933_28555. Alternatively: Polyphosphate + alpha-D-Glucose <=> Polyphosphate + alpha-D-Glucose 6-phosphate (R02189, EC 2.7.1.63). Catalysed by polyphosphate glucokinase: KQ933_08430.
2. alpha-D-Glucose 6-phosphate <=> D-Glucose 1-phosphate. D-Glucose 1-phosphate <=> alpha-D-Glucose 6-phosphate (R00959, EC 5.4.2.2). Catalysed by phosphoglucomutase: KQ933_16765.
3. D-Glucose 1-phosphate <=> UDP-glucose. UTP + D-Glucose 1-phosphate <=> Diphosphate + UDP-glucose (R00289, EC 2.7.7.9). Catalysed by UTP--glucose-1-phosphate uridylyltransferase: galU (KQ933_16590).

Reaction sequence 3
1. UDP-glucose => UDP-glucuronate. UDP-glucose + H2O + 2 NAD+ <=> UDP-glucuronate + 2 NADH + 2 H+ (R00286, EC 1.1.1.22). Catalysed by UDPglucose 6-dehydrogenase: KQ933_25070.
2. UDP-glucuronate => UDP-D-xylose. UDP-glucuronate <=> UDP-D-xylose + CO2 (R01384, EC 4.1.1.35). Catalysed by UDP-glucuronate decarboxylase: KQ933_19960, KQ933_25635, KQ933_26355.
3. UDP-D-xylose <=> UDP-L-arabinose. UDP-L-arabinose <=> UDP-D-xylose (R01473, EC 5.1.3.5). Catalysed by UDP-arabinose 4-epimerase: galE (KQ933_19965).

Reaction sequence 4 (genes listed for only part of it)
1. 1,6-Anhydro-N-acetyl-beta-muramate => N-Acetylmuramic acid 6-phosphate. ATP + 1,6-Anhydro-N-acetyl-beta-muramate + H2O <=> ADP + N-Acetylmuramic acid 6-phosphate (R12755, EC 2.7.1.170). Catalysed by anhydro-N-acetylmuramic acid kinase: KQ933_07815.
2. N-Acetylmuramic acid 6-phosphate => N-Acetylmuramate. Reaction R11785. No gene is listed for this step.
3. N-Acetylmuramate => N-Acetylmuramic acid alpha-1-phosphate. N-Acetylmuramate + ATP <=> N-Acetylmuramic acid alpha-1-phosphate + ADP (R11024, EC 2.7.1.221). Catalysed by N-acetylmuramate 1-kinase: tsaE (KQ933_19710).
4. N-Acetylmuramic acid alpha-1-phosphate => UDP-N-acetylmuramate. N-Acetylmuramic acid alpha-1-phosphate + UTP <=> UDP-N-acetylmuramate + Diphosphate (R11025, EC 2.7.7.99). Catalysed by N-acetyl-alpha-D-muramate 1-phosphate uridylyltransferase: KQ933_19705.

Reaction sequence 5 (genes listed for only part of it)
1. D-Mannose => D-Mannose 6-phosphate. Reaction R01326. No gene is listed for this step.
2. D-Mannose 6-phosphate <=> D-Mannose 1-phosphate (R01818, EC 5.4.2.8). Catalysed by phosphomannomutase: KQ933_25080.
3. D-Mannose 1-phosphate <=> GDP-mannose. GTP + D-Mannose 1-phosphate <=> Diphosphate + GDP-mannose (R00885, EC 2.7.7.13). Catalysed by mannose-1-phosphate guanylyltransferase: KQ933_25075.

Further reactions
- UDP-glucuronate <=> UDP-D-galacturonate (R01385, EC 5.1.3.6). Catalysed by UDP-glucuronate 4-epimerase: KQ933_29080.
- UDP-glucose <=> UDP-alpha-D-galactose (R00291, EC 5.1.3.2). Catalysed by UDP-glucose 4-epimerase: galE (KQ933_01005), galE (KQ933_19220).
- N-Acetyl-D-glucosamine 6-phosphate => D-Glucosamine 6-phosphate. N-Acetyl-D-glucosamine 6-phosphate + H2O <=> D-Glucosamine 6-phosphate + Acetate (R02059, EC 3.5.1.25). Catalysed by N-acetylglucosamine-6-phosphate deacetylase: nagA (KQ933_18915).
- N-Acetyl-D-glucosamine => N-Acetyl-alpha-D-glucosamine 1-phosphate. N-Acetyl-D-glucosamine + ATP <=> N-Acetyl-alpha-D-glucosamine 1-phosphate + ADP (R08968, EC 2.7.1.162, 2.7.1.-). Catalysed by N-acetylmuramate 1-kinase: tsaE.
- D-Glucosamine => D-Glucosamine 6-phosphate. ATP + D-Glucosamine <=> ADP + D-Glucosamine 6-phosphate (R01961, EC 2.7.1.8). Catalysed by glucosamine kinase: KQ933_12945.
- Chitobiose => N-Acetyl-D-glucosamine. Chitobiose + H2O <=> 2 N-Acetyl-D-glucosamine (R00022, EC 3.2.1.52). Catalysed by beta-N-acetylhexosaminidase: nagZ (KQ933_06110); hexosaminidase: KQ933_17290, KQ933_25920, KQ933_26395.
- alpha-D-Glucose 6-phosphate <=> beta-D-Fructose 6-phosphate (R02740, EC 5.3.1.9). Catalysed by glucose-6-phosphate isomerase: pgi (KQ933_00545).
- alpha-D-Glucose 6-phosphate <=> D-Fructose 6-phosphate (R13199, EC 5.3.1.9). Catalysed by glucose-6-phosphate isomerase: pgi.
- D-Glucose 1-phosphate <=> ADP-glucose. ATP + D-Glucose 1-phosphate <=> Diphosphate + ADP-glucose (R00948, EC 2.7.7.27). Catalysed by glucose-1-phosphate adenylyltransferase: glgC (KQ933_16755).
- D-Glucose 1-phosphate <=> CDP-glucose. CTP + D-Glucose 1-phosphate <=> Diphosphate + CDP-glucose (R00956, EC 2.7.7.33). Catalysed by glucose-1-phosphate cytidylyltransferase: rfbF (KQ933_21000).
- D-Glucose 1-phosphate => dTDP-glucose. dTTP + D-Glucose 1-phosphate <=> Diphosphate + dTDP-glucose (R02328, EC 2.7.7.24). Catalysed by glucose-1-phosphate thymidylyltransferase: rfbA (KQ933_29220).
- UDP-glucose => UDP-6-sulfoquinovose. UDP-glucose + Sulfite <=> UDP-6-sulfoquinovose + H2O (R05775, EC 3.13.1.1). Catalysed by UDP-sulfoquinovose synthase: KQ933_16010.
- 1,4-beta-D-Xylan => D-Xylose. D-Xylose + 1,4-beta-D-Xylan <=> 1,4-beta-D-Xylan + H2O (R01433, EC 3.2.1.37). Catalysed by xylan 1,4-beta-xylosidase: KQ933_11725, KQ933_24135.
- Arabinan => L-Arabinose. Arabinan + H2O <=> Arabinan + L-Arabinose (R01762, EC 3.2.1.55). Catalysed by alpha-L-arabinofuranosidase: KQ933_27500.
- D-Mannose => D-Mannose 6-phosphate. Protein N(pi)-phospho-L-histidine + D-Mannose <=> Protein histidine + D-Mannose 6-phosphate (R02630, EC 2.7.1.191). Catalysed by mannose PTS system EIIA component: KQ933_19730.
- D-Fructose => D-Fructose 6-phosphate. ATP + D-Fructose <=> ADP + D-Fructose 6-phosphate (R00760, EC 2.7.1.4). Catalysed by fructokinase: KQ933_00535.

The pathway described above: Amino sugar and nucleotide sugar metabolism - Rhizobium sp. WYJ-E13
KEGG pathway rhiw00520
Class: Metabolism > Glycan biosynthesis and metabolism

Modules complete in this genome
- UDP-Glc biosynthesis, Glc => UDP-Glc (M00549)
- UDP-GlcNAc biosynthesis, prokaryotes, Fru-6P => UDP-GlcNAc (M00909)
- UDP-MurNAc biosynthesis, Fru-6P => UDP-MurNAc (M00995)
- UDP-Xyl/L-Ara biosynthesis, UDP-Glc => UDP-Xyl => UDP-L-Ala (M00997)
- UDP-GlcA/GalA biosynthesis, UDP-Glc => UDP-GlcA => UDP-GalA (M00999)
